AGORA2 Butyricimonas virosa ERR2221144: Fatty acid oxidation
Organism: Butyricimonas virosa ERR2221144
8 reactions and 6 genes.

reaction | equation | compartment | EC | gene rule | PMID
ACACT2r: acetyl-CoA C-acyltransferase (butanoyl-CoA) (r) | Acetyl-CoA + Butanoyl-CoA ⇌ 3-Oxohexanoyl-CoA + CoA | cytosol | 2.3.1.16 | ERR2221144.contigs.RAST.CDS.3379 or ERR2221144.contigs.RAST.CDS.3379 | -
ACACT3r: acetyl-CoA C-acyltransferase (hexanoyl-CoA) (r) | Acetyl-CoA + Hexanoyl-CoA (n-C6:0CoA) ⇌ 3-Oxooctanoyl-CoA + CoA | cytosol | 2.3.1.16 | ERR2221144.contigs.RAST.CDS.3379 | -
ACACT4r: acetyl-CoA C-acyltransferase (octanoyl-CoA) (r) | Acetyl-CoA + Octanoyl-CoA (n-C8:0CoA) ⇌ 3-Oxodecanoyl-CoA + CoA | cytosol | 2.3.1.16 | ERR2221144.contigs.RAST.CDS.3379 | -
ACACT5r: acetyl-CoA C-acyltransferase (decanoyl-CoA) (r) | Acetyl-CoA + Decanoyl-CoA (n-C10:0CoA) ⇌ 3-Oxododecanoyl-CoA + CoA | cytosol | 2.3.1.16 | ERR2221144.contigs.RAST.CDS.3379 | -
ACACT6r: acetyl-CoA C-acyltransferase (dodecanoyl-CoA) (r) | Acetyl-CoA + Dodecanoyl-CoA (n-C12:0CoA) ⇌ 3-Oxotetradecanoyl-CoA + CoA | cytosol | 2.3.1.16 | ERR2221144.contigs.RAST.CDS.3379 | -
ACACT7r: acetyl-CoA C-acyltransferase (tetradecanoyl-CoA) (r) | Acetyl-CoA + Tetradecanoyl-CoA (n-C14:0CoA) ⇌ 3-oxopalmitoyl-CoA(4-) + CoA | cytosol | 2.3.1.16 | ERR2221144.contigs.RAST.CDS.3379 | -
ACOATA: Acetyl Coenzyme A Acp Transacylase | acyl carrier protein + Acetyl-CoA ⇌ Acetyl-ACP + CoA | cytosol | 2.3.1.38 | (ERR2221144.contigs.RAST.CDS.679 or ERR2221144.contigs.RAST.CDS.2777 or ERR2221144.contigs.RAST.CDS.1892) and ERR2221144.contigs.RAST.CDS.280 | -
MCOATA: Malonyl Coenzyme A-Acp Transacylase | acyl carrier protein + Malonyl-CoA ⇌ CoA + Malonyl-[acyl-carrier protein] | cytosol | 2.3.1.85 | ERR2221144.contigs.RAST.CDS.909 | -

Genes: ERR2221144.contigs.RAST.CDS.3379, ERR2221144.contigs.RAST.CDS.679, ERR2221144.contigs.RAST.CDS.2777, ERR2221144.contigs.RAST.CDS.1892, ERR2221144.contigs.RAST.CDS.280, ERR2221144.contigs.RAST.CDS.909